A KEGG organism pathway
Organism: Oryzias latipes (Japanese medaka) (Eukaryotes > Animals > Fishes > other Teleostei) (part 1 of 2)
Genes are placed on KEGG's reference pathway by orthology. The organism may not use every step.

Reaction sequence 1
Step 1: beta-D-Glucose 6-phosphate <=> D-Glucono-1,5-lactone 6-phosphate. beta-D-Glucose 6-phosphate + NADP+ <=> D-Glucono-1,5-lactone 6-phosphate + NADPH + H+ (R02736, EC 1.1.1.363, 1.1.1.49). Catalysed by glucose-6-phosphate 1-dehydrogenase: 100049251, 101158357. Alternatively: beta-D-Glucose 6-phosphate + NAD+ <=> D-Glucono-1,5-lactone 6-phosphate + NADH + H+ (R10907, EC 1.1.1.363). Catalysed by glucose-6-phosphate 1-dehydrogenase: 100049251, 101158357.
Step 2: D-Glucono-1,5-lactone 6-phosphate <=> 6-Phospho-D-gluconate. D-Glucono-1,5-lactone 6-phosphate + H2O <=> 6-Phospho-D-gluconate (R02035, EC 3.1.1.31). Catalysed by 6-phosphogluconolactonase: pgls (101160908).
Step 3: 6-Phospho-D-gluconate <=> D-Ribulose 5-phosphate. 6-Phospho-D-gluconate + NADP+ <=> D-Ribulose 5-phosphate + CO2 + NADPH + H+ (R01528, EC 1.1.1.44). Catalysed by 6-phosphogluconate dehydrogenase: pgd (101173937). Alternatively: 6-Phospho-D-gluconate + NAD+ <=> D-Ribulose 5-phosphate + CO2 + NADH + H+ (R10221, EC 1.1.1.343). Catalysed by 6-phosphogluconate dehydrogenase: pgd.
Step 4: D-Ribulose 5-phosphate <=> D-Xylulose 5-phosphate (R01529, EC 5.1.3.1). Catalysed by ribulose-phosphate 3-epimerase: rpe (101169891).
Step 5: From the product of step 3: D-Ribulose 5-phosphate <=> D-Ribose 5-phosphate. D-Ribose 5-phosphate <=> D-Ribulose 5-phosphate (R01056, EC 5.3.1.6). Catalysed by ribose 5-phosphate isomerase A: rpia (101166762).
Step 6: D-Ribose 5-phosphate + D-Xylulose 5-phosphate <=> Sedoheptulose 7-phosphate + D-Glyceraldehyde 3-phosphate. Sedoheptulose 7-phosphate + D-Glyceraldehyde 3-phosphate <=> D-Ribose 5-phosphate + D-Xylulose 5-phosphate (R01641, EC 2.2.1.1). Catalysed by transketolase: tktb (101158764), tkt (101161401), 101162749.
Step 7: Sedoheptulose 7-phosphate + D-Glyceraldehyde 3-phosphate <=> D-Erythrose 4-phosphate + D-Fructose 6-phosphate (R08575, EC 2.2.1.2). Catalysed by transaldolase: taldo1 (101163235).
Step 8: D-Erythrose 4-phosphate + D-Xylulose 5-phosphate <=> D-Fructose 6-phosphate + D-Glyceraldehyde 3-phosphate. D-Fructose 6-phosphate + D-Glyceraldehyde 3-phosphate <=> D-Erythrose 4-phosphate + D-Xylulose 5-phosphate (R01067, EC 2.2.1.1). Catalysed by transketolase: tktb, tkt, 101162749.
Step 9: D-Fructose 6-phosphate <=> alpha-D-Glucose 6-phosphate. alpha-D-Glucose 6-phosphate <=> D-Fructose 6-phosphate (R13199, EC 5.3.1.9). Catalysed by glucose-6-phosphate isomerase: gpib (101165966), gpia (101173933).
Step 10: alpha-D-Glucose 6-phosphate <=> beta-D-Glucose 6-phosphate (R02739, EC 5.3.1.9). Catalysed by glucose-6-phosphate isomerase: gpib, gpia.

Reaction sequence 2 (genes listed for only part of it)
Step 1: CO2 + D-Ribulose 1,5-bisphosphate <=> 3-Phospho-D-glycerate. Reaction R00024. No gene is listed for this step.
Step 2: 3-Phospho-D-glycerate <=> 3-Phospho-D-glyceroyl phosphate. ATP + 3-Phospho-D-glycerate <=> ADP + 3-Phospho-D-glyceroyl phosphate (R01512, EC 2.7.2.3). Catalysed by phosphoglycerate kinase: pgk1 (100049274).
Step 3: 3-Phospho-D-glyceroyl phosphate <=> D-Glyceraldehyde 3-phosphate. D-Glyceraldehyde 3-phosphate + Orthophosphate + NAD+ <=> 3-Phospho-D-glyceroyl phosphate + NADH + H+ (R01061, EC 1.2.1.12). Catalysed by glyceraldehyde 3-phosphate dehydrogenase (phosphorylating): gapdh (101172760).
Step 4: D-Glyceraldehyde 3-phosphate <=> Glycerone phosphate (R01015, EC 5.3.1.1). Catalysed by triosephosphate isomerase (TIM): tpi1b (100049499), 101165489.
Step 5: D-Glyceraldehyde 3-phosphate + Glycerone phosphate <=> D-Fructose 1,6-bisphosphate. D-Fructose 1,6-bisphosphate <=> Glycerone phosphate + D-Glyceraldehyde 3-phosphate (R01068, EC 4.1.2.13). Catalysed by fructose-bisphosphate aldolase, class I: aldoab (100049249), aldocb (100049250), aldob (100049273), aldoca (101163920).
Step 6: D-Fructose 1,6-bisphosphate <=> D-Fructose 6-phosphate. D-Fructose 1,6-bisphosphate + H2O <=> D-Fructose 6-phosphate + Orthophosphate (R00762, EC 3.1.3.11). Catalysed by fructose-1,6-bisphosphatase I: fbp1b (101156992), fbp2 (101160795), fbp1a (101161040).
Step 7: D-Fructose 6-phosphate + D-Glyceraldehyde 3-phosphate <=> D-Erythrose 4-phosphate + D-Xylulose 5-phosphate. Reaction R01067 (tktb, tkt, 101162749), as in step 8 of reaction sequence 1.
Step 8: D-Erythrose 4-phosphate + Glycerone phosphate <=> Sedoheptulose 1,7-bisphosphate. Sedoheptulose 1,7-bisphosphate <=> Glycerone phosphate + D-Erythrose 4-phosphate (R01829, EC 4.1.2.13). Catalysed by fructose-bisphosphate aldolase, class I: aldoab, aldocb, aldob, aldoca.
Step 9: From the product of step 7: D-Erythrose 4-phosphate + D-Fructose 6-phosphate <=> Sedoheptulose 7-phosphate + D-Glyceraldehyde 3-phosphate. Reaction R08575 (taldo1), as in step 7 of reaction sequence 1.
Step 10: From the product of step 8: Sedoheptulose 1,7-bisphosphate <=> Sedoheptulose 7-phosphate. Reaction R01845. No gene is listed for this step.
Step 11: Sedoheptulose 7-phosphate + D-Glyceraldehyde 3-phosphate <=> D-Ribose 5-phosphate + D-Xylulose 5-phosphate. Reaction R01641 (tktb, tkt, 101162749), as in step 6 of reaction sequence 1.
Step 12: D-Ribose 5-phosphate <=> D-Ribulose 5-phosphate. Reaction R01056 (rpia), as in step 5 of reaction sequence 1.
Step 13: From the product of step 11: D-Xylulose 5-phosphate <=> D-Ribulose 5-phosphate. Reaction R01529 (rpe), as in step 4 of reaction sequence 1.
Step 14: D-Ribulose 5-phosphate <=> D-Ribulose 1,5-bisphosphate. Reaction R01523. No gene is listed for this step.

Further reactions
  Acetyl-CoA <=> Malonyl-CoA. ATP + Acetyl-CoA + HCO3- <=> ADP + Orthophosphate + Malonyl-CoA (R00742, EC 6.4.1.2). Catalysed by acetyl-CoA carboxylase / biotin carboxylase 2: acacb (101171338); acetyl-CoA carboxylase / biotin carboxylase 1: acaca (101155873).
  3-Hydroxypropionyl-CoA <=> Propenoyl-CoA. 3-Hydroxypropionyl-CoA <=> Propenoyl-CoA + H2O (R03045, EC 4.2.1.17). Catalysed by enoyl-CoA hydratase: echs1 (101170209); enoyl-CoA hydratase / 3-hydroxyacyl-CoA dehydrogenase / 3,2-trans-enoyl-CoA isomerase: ehhadh (101170799); enoyl-CoA hydratase / long-chain 3-hydroxyacyl-CoA dehydrogenase: hadhab (101155646).
  Propanoyl-CoA <=> (S)-Methylmalonyl-CoA. ATP + Propanoyl-CoA + HCO3- <=> ADP + Orthophosphate + (S)-Methylmalonyl-CoA (R01859, EC 6.4.1.3). Catalysed by propionyl-CoA carboxylase alpha subunit: pcca (101175100); propionyl-CoA carboxylase beta subunit: pccb (101168086).
  (S)-Methylmalonyl-CoA <=> (R)-Methylmalonyl-CoA. (R)-Methylmalonyl-CoA <=> (S)-Methylmalonyl-CoA (R02765, EC 5.1.99.1). Catalysed by methylmalonyl-CoA/ethylmalonyl-CoA epimerase: mcee (101169277).
  (R)-Methylmalonyl-CoA <=> Succinyl-CoA (R00833, EC 5.4.99.2). Catalysed by methylmalonyl-CoA mutase: mmut (101161936).
  Succinate <=> Fumarate. Quinone + Succinate <=> Hydroquinone + Fumarate (R02164, EC 1.3.5.1). Catalysed by succinate dehydrogenase (ubiquinone) flavoprotein subunit: sdha (101169635); succinate dehydrogenase (ubiquinone) iron-sulfur subunit: 101170091, sdhb (101171309); succinate dehydrogenase (ubiquinone) cytochrome b560 subunit: sdhc (101162241); succinate dehydrogenase (ubiquinone) membrane anchor subunit: sdhdb (101167814).
  Fumarate <=> (S)-Malate. (S)-Malate <=> Fumarate + H2O (R01082, EC 4.2.1.2). Catalysed by fumarate hydratase, class II: fh (101159576).
  Crotonoyl-CoA <=> (S)-3-Hydroxybutanoyl-CoA. (S)-3-Hydroxybutanoyl-CoA <=> Crotonoyl-CoA + H2O (R03026, EC 4.2.1.17). Catalysed by enoyl-CoA hydratase: echs1; enoyl-CoA hydratase / 3-hydroxyacyl-CoA dehydrogenase / 3,2-trans-enoyl-CoA isomerase: ehhadh; enoyl-CoA hydratase / long-chain 3-hydroxyacyl-CoA dehydrogenase: hadhab.
  (S)-3-Hydroxybutanoyl-CoA <=> Acetoacetyl-CoA. (S)-3-Hydroxybutanoyl-CoA + NAD+ <=> Acetoacetyl-CoA + NADH + H+ (R01975, EC 1.1.1.35). Catalysed by 3-hydroxyacyl-CoA dehydrogenase: hadh (101166688); enoyl-CoA hydratase / 3-hydroxyacyl-CoA dehydrogenase / 3,2-trans-enoyl-CoA isomerase: ehhadh.
  Acetoacetyl-CoA <=> Acetyl-CoA. 2 Acetyl-CoA <=> CoA + Acetoacetyl-CoA (R00238, EC 2.3.1.9). Catalysed by acetyl-CoA C-acetyltransferase: acat1 (101172558), acat2 (101175699).
  Pyruvate <=> Oxaloacetate. ATP + Pyruvate + HCO3- <=> ADP + Orthophosphate + Oxaloacetate (R00344, EC 6.4.1.1). Catalysed by pyruvate carboxylase: pcxb (101170548).
  Oxaloacetate <=> (S)-Malate. (S)-Malate + NAD+ <=> Oxaloacetate + NADH + H+ (R00342, EC 1.1.1.37). Catalysed by malate dehydrogenase: mdh1ab (100049475), mdh1 (100302445); malate dehydrogenase: mdh2 (101166000).
  2-Oxoglutarate <=> Isocitrate. Isocitrate + NADP+ <=> 2-Oxoglutarate + CO2 + NADPH + H+ (R00267, EC 1.1.1.42). Catalysed by isocitrate dehydrogenase: 101166704, idh2 (101171328).
  Isocitrate <=> cis-Aconitate. Isocitrate <=> cis-Aconitate + H2O (R01900, EC 4.2.1.3). Catalysed by aconitate hydratase: aco2 (101164929), aco1 (101170501).
  cis-Aconitate <=> Citrate. Citrate <=> cis-Aconitate + H2O (R01325, EC 4.2.1.3). Catalysed by aconitate hydratase: aco2, aco1.
  Citrate <=> Acetyl-CoA. ATP + Citrate + CoA <=> ADP + Orthophosphate + Acetyl-CoA + Oxaloacetate (R00352, EC 2.3.3.8). Catalysed by ATP citrate (pro-S)-lyase: aclyb (101160440), aclya (101170190).
  (2S)-Ethylmalonyl-CoA <=> (2R)-Ethylmalonyl-CoA (R09979, EC 5.1.99.1). Catalysed by methylmalonyl-CoA/ethylmalonyl-CoA epimerase: mcee.
  Oxaloacetate + Acetyl-CoA <=> Citrate. Citrate + CoA <=> Acetyl-CoA + H2O + Oxaloacetate (R00351, EC 2.3.3.1). Catalysed by citrate synthase: cs (101155930).
  Isocitrate <=> Oxalosuccinate. Isocitrate + NADP+ <=> Oxalosuccinate + NADPH + H+ (R01899, EC 1.1.1.42). Catalysed by isocitrate dehydrogenase: 101166704, idh2.
  Oxalosuccinate <=> 2-Oxoglutarate. Oxalosuccinate <=> 2-Oxoglutarate + CO2 (R00268, EC 1.1.1.42). Catalysed by isocitrate dehydrogenase: 101166704, idh2.
  2-Oxoglutarate <=> L-Glutamate. L-Glutamate + NADP+ + H2O <=> 2-Oxoglutarate + Ammonia + NADPH + H+ (R00248, EC 1.4.1.3). Catalysed by glutamate dehydrogenase (NAD(P)+): glud1b (101156855).
  Glutaryl-CoA <=> Crotonoyl-CoA. Glutaryl-CoA + Electron-transferring flavoprotein <=> Crotonoyl-CoA + Reduced electron-transferring flavoprotein + CO2 (R02488, EC 1.3.8.6). Catalysed by glutaryl-CoA dehydrogenase: gcdhb (101166964).
  L-2-Aminoadipate <=> 2-Oxoadipate. L-2-Aminoadipate + 2-Oxoglutarate <=> 2-Oxoadipate + L-Glutamate (R01939, EC 2.6.1.39). Catalysed by kynurenine/2-aminoadipate aminotransferase: aadat (101156284).
  Glycine <=> L-Serine. 5,10-Methylenetetrahydrofolate + Glycine + H2O <=> Tetrahydrofolate + L-Serine (R00945, EC 2.1.2.1). Catalysed by glycine hydroxymethyltransferase: shmt2 (101164393), 101164888, shmt1 (101171582).
  L-Serine <=> Hydroxypyruvate. L-Serine + Glyoxylate <=> Hydroxypyruvate + Glycine (R00588, EC 2.6.1.45). Catalysed by alanine-glyoxylate transaminase / serine-glyoxylate transaminase / serine-pyruvate transaminase: agxtb (101157325), agxta (101174079).
  Hydroxypyruvate <=> D-Glycerate. D-Glycerate + NAD+ <=> Hydroxypyruvate + NADH + H+ (R01388, EC 1.1.1.81). Catalysed by glyoxylate/hydroxypyruvate reductase: grhpra (101154959), grhprb (101163636).
  D-Glycerate <=> 2-Phospho-D-glycerate. D-Glycerate + ATP <=> 2-Phospho-D-glycerate + ADP (R08572, EC 2.7.1.165). Catalysed by glycerate 2-kinase: glyctk (101170508).
  2-Phospho-D-glycerate <=> Phosphoenolpyruvate. 2-Phospho-D-glycerate <=> Phosphoenolpyruvate + H2O (R00658, EC 4.2.1.11). Catalysed by enolase 1/2/3: eno1b (101159663), eno1a (101163325), eno2 (101165077), eno2 (101175265).
  5-Carboxy-2-pentenoyl-CoA <=> (3S)-3-Hydroxyadipyl-CoA. 5-Carboxy-2-pentenoyl-CoA + H2O <=> (3S)-3-Hydroxyadipyl-CoA (R06942, EC 4.2.1.17). Catalysed by enoyl-CoA hydratase: echs1; enoyl-CoA hydratase / 3-hydroxyacyl-CoA dehydrogenase / 3,2-trans-enoyl-CoA isomerase: ehhadh; enoyl-CoA hydratase / long-chain 3-hydroxyacyl-CoA dehydrogenase: hadhab.
  (3S)-3-Hydroxyadipyl-CoA <=> 3-Oxoadipyl-CoA. (3S)-3-Hydroxyadipyl-CoA + NAD+ <=> 3-Oxoadipyl-CoA + NADH + H+ (R06941, EC 1.1.1.35). Catalysed by 3-hydroxyacyl-CoA dehydrogenase: hadh; enoyl-CoA hydratase / 3-hydroxyacyl-CoA dehydrogenase / 3,2-trans-enoyl-CoA isomerase: ehhadh.
  Oxaloacetate <=> L-Aspartate. L-Aspartate + 2-Oxoglutarate <=> Oxaloacetate + L-Glutamate (R00355, EC 2.6.1.1). Catalysed by aspartate aminotransferase, cytoplasmic: 101156301, got1 (101163996); aspartate aminotransferase, mitochondrial: got2b (101167859).
  Pyruvate <=> L-Alanine. L-Alanine + 2-Oxoglutarate <=> Pyruvate + L-Glutamate (R00258, EC 2.6.1.2). Catalysed by alanine transaminase: gpt (101161270), si:ch211-217a12.1 (101168997), 101172281, 105353973.
  Acetate <=> Acetyl-CoA. ATP + Acetate + CoA <=> AMP + Diphosphate + Acetyl-CoA (R00235, EC 6.2.1.1). Catalysed by acetyl-CoA synthetase: acss2 (101157758), acss1 (101167010), acss2l (101172107).
  Formate + Tetrahydrofolate <=> 10-Formyltetrahydrofolate. Tetrahydrofolate + Formate + ATP <=> ADP + Orthophosphate + 10-Formyltetrahydrofolate (R00943, EC 6.3.4.3). Catalysed by methylenetetrahydrofolate dehydrogenase (NADP+) / methenyltetrahydrofolate cyclohydrolase / formyltetrahydrofolate synthetase: mthfd1b (101174548).
  10-Formyltetrahydrofolate <=> 5,10-Methenyltetrahydrofolate. 5,10-Methenyltetrahydrofolate + H2O <=> 10-Formyltetrahydrofolate + H+ (R01655, EC 3.5.4.9). Catalysed by methylenetetrahydrofolate dehydrogenase (NADP+) / methenyltetrahydrofolate cyclohydrolase / formyltetrahydrofolate synthetase: mthfd1b.
  5,10-Methenyltetrahydrofolate <=> 5,10-Methylenetetrahydrofolate. 5,10-Methylenetetrahydrofolate + NADP+ <=> 5,10-Methenyltetrahydrofolate + NADPH (R01220, EC 1.5.1.5). Catalysed by methylenetetrahydrofolate dehydrogenase (NADP+) / methenyltetrahydrofolate cyclohydrolase / formyltetrahydrofolate synthetase: mthfd1b.
  (2R)-3-Sulfolactate <=> 3-Sulfopyruvate. (2R)-3-Sulfolactate + NAD+ <=> 3-Sulfopyruvate + NADH + H+ (R07136, EC 1.1.1.37). Catalysed by malate dehydrogenase: mdh1ab, mdh1; malate dehydrogenase: mdh2.
  3-Oxopropanoate <=> Acetyl-CoA. 3-Oxopropanoate + CoA + NAD+ <=> Acetyl-CoA + CO2 + NADH + H+ (R00705, EC 1.2.1.18, 1.2.1.27). Catalysed by malonate-semialdehyde dehydrogenase (acetylating) / methylmalonate-semialdehyde dehydrogenase: 101158320, aldh6a1 (101161931).
  3-Oxopropanoate <=> Acetyl-CoA. 3-Oxopropanoate + CoA + NADP+ <=> Acetyl-CoA + CO2 + NADPH + H+ (R00706, EC 1.2.1.18). Catalysed by malonate-semialdehyde dehydrogenase (acetylating) / methylmalonate-semialdehyde dehydrogenase: 101158320, aldh6a1.
  Glycerone <=> Glycerone phosphate. ATP + Glycerone <=> ADP + Glycerone phosphate (R01011, EC 2.7.1.29). Catalysed by triose/dihydroxyacetone kinase / FAD-AMP lyase (cyclizing): tkfc (101174800).
  D-Fructose 6-phosphate <=> D-Fructose 1,6-bisphosphate. ATP + D-Fructose 6-phosphate <=> ADP + D-Fructose 1,6-bisphosphate (R00756, EC 2.7.1.11). Catalysed by 6-phosphofructokinase 1: pfkpa (101155970), pfkma (101163079), pfkp (101163356), pfkla (101169572), pfkmb (101174339).
  (S)-Malate <=> Pyruvate + CO2. (S)-Malate + NADP+ <=> Pyruvate + CO2 + NADPH + H+ (R00216, EC 1.1.1.40). Catalysed by malate dehydrogenase (oxaloacetate-decarboxylating)(NADP+): me3 (101155546), me1 (101159698).
  Sulfate <=> Adenylyl sulfate. ATP + Sulfate <=> Diphosphate + Adenylyl sulfate (R00529, EC 2.7.7.4). Catalysed by 3'-phosphoadenosine 5'-phosphosulfate synthase: papss1 (101166444), 101171603.
  Adenylyl sulfate <=> 3'-Phosphoadenylyl sulfate. ATP + Adenylyl sulfate <=> ADP + 3'-Phosphoadenylyl sulfate (R00509, EC 2.7.1.25). Catalysed by 3'-phosphoadenosine 5'-phosphosulfate synthase: papss1, 101171603.
  Acetaldehyde <=> Acetate. Acetaldehyde + NAD+ + H2O <=> Acetate + NADH + H+ (R00710, EC 1.2.1.3). Catalysed by aldehyde dehydrogenase (NAD+): aldh3a2b (101156839), 101160930, aldh16a1 (101170591), aldh2 (101172271); aldehyde dehydrogenase family 9 member A1: aldh9a1a.1 (100049493), aldh9a1b (101155544); aldehyde dehydrogenase family 7 member A1: aldh7a1 (101157525).
  Acetaldehyde <=> Acetate. Acetaldehyde + NADP+ + H2O <=> Acetate + NADPH + H+ (R00711, EC 1.2.1.5). Catalysed by aldehyde dehydrogenase (NAD(P)+): aldh3b4 (101157544), aldh3b1 (101158531).
  Ethylene oxide <=> Ethylene glycol. Ethylene oxide + H2O <=> Ethylene glycol (R05842, EC 3.3.2.10). Catalysed by soluble epoxide hydrolase / lipid-phosphate phosphatase: ephx2 (101157276).
  Glycolate <=> Glyoxylate. Glycolate + NADP+ <=> Glyoxylate + NADPH + H+ (R00465, EC 1.1.1.79). Catalysed by glyoxylate/hydroxypyruvate reductase: grhpra, grhprb.
  Glycolate <=> Glyoxylate. Glycolate + Oxygen <=> Glyoxylate + Hydrogen peroxide (R00475, EC 1.1.3.15). Catalysed by (S)-2-hydroxy-acid oxidase: hao1 (101155911), hao2 (101173345).
  Succinate <=> Succinyl-CoA. ITP + Succinate + CoA <=> IDP + Orthophosphate + Succinyl-CoA (R00727, EC 6.2.1.4). Catalysed by succinyl-CoA synthetase alpha subunit: suclg1 (101158169); succinyl-CoA synthetase beta subunit: sucla2 (101161764), suclg2 (101170834).
  Pyruvate <=> Phosphoenolpyruvate. ATP + Pyruvate <=> ADP + Phosphoenolpyruvate (R00200, EC 2.7.1.40). Catalysed by pyruvate kinase: pklr (101161188), pkmb (101170426), pkma (101170748).
  Pyruvate <=> Acetyl-CoA. Pyruvate + CoA + NAD+ <=> Acetyl-CoA + CO2 + NADH + H+ (R00209, EC 1.2.1.104). Catalysed by pyruvate dehydrogenase E1 component subunit alpha: pdha1a (101165911), 101174054; pyruvate dehydrogenase E1 component subunit beta: pdhb (100049362); dihydrolipoyl dehydrogenase: dld (101168947); pyruvate dehydrogenase E2 component (dihydrolipoyllysine-residue acetyltransferase): dlat (101165830).
  Succinate semialdehyde <=> Succinate. Succinate semialdehyde + NAD+ + H2O <=> Succinate + NADH + H+ (R00713, EC 1.2.1.24). Catalysed by succinate-semialdehyde dehydrogenase: aldh5a1 (101159164).
  Oxaloacetate <=> Phosphoenolpyruvate. GTP + Oxaloacetate <=> GDP + Phosphoenolpyruvate + CO2 (R00431, EC 4.1.1.32). Catalysed by phosphoenolpyruvate carboxykinase (GTP): pck2 (101158145).
  Oxaloacetate <=> Phosphoenolpyruvate. ITP + Oxaloacetate <=> IDP + Phosphoenolpyruvate + CO2 (R00726, EC 4.1.1.32). Catalysed by phosphoenolpyruvate carboxykinase (GTP): pck2.
  L-Glutamate <=> 2-Oxoglutarate. L-Glutamate + NAD+ + H2O <=> 2-Oxoglutarate + Ammonia + NADH + H+ (R00243, EC 1.4.1.3). Catalysed by glutamate dehydrogenase (NAD(P)+): glud1b.
  2-Oxoglutarate <=> Succinyl-CoA. 2-Oxoglutarate + CoA + NAD+ <=> Succinyl-CoA + CO2 + NADH + H+ (R08549, EC 1.2.1.105). Catalysed by 2-oxoglutarate dehydrogenase E1 component: ogdhb (101160253), ogdha (101171674); dihydrolipoyl dehydrogenase: dld; 2-oxoglutarate dehydrogenase E2 component (dihydrolipoamide succinyltransferase): dlst (101166427).

The pathway described above: Microbial metabolism in diverse environments - Oryzias latipes (Japanese medaka)
KEGG pathway ola01120
Class: Pathway map
